ABC transporters - Bifidobacterium breve JCM 7019
KEGG pathway bbrc02010
Organism: Bifidobacterium breve JCM 7019 (Prokaryotes > Bacteria > Actinomycetota > Bifidobacterium)
Derived from the reference map by orthology, which does not show that the pathway is active here.
Class: Environmental Information Processing > Membrane transport

The ATP-binding cassette (ABC) transporters form one of the largest known protein families, and are widespread in bacteria, archaea, and eukaryotes. They couple ATP hydrolysis to active transport of a wide variety of substrates such as ions, sugars, lipids, sterols, peptides, proteins, and drugs. The structure of a prokaryotic ABC transporter usually consists of three components; typically two integral membrane proteins each having six transmembrane segments, two peripheral proteins that bind and hydrolyze ATP, and a periplasmic (or lipoprotein) substrate-binding protein. Many of the genes for the three components form operons as in fact observed in many bacterial and archaeal genomes. On the other hand, in a typical eukaryotic ABC transporter, the membrane spanning protein and the ATP-binding protein are fused, forming a multi-domain protein with the membrane-spanning domain (MSD) and the nucleotide-binding domain (NBD).

Interactions and regulation (reference wiring, genes placed by orthology):
- Key: -> activation, -| inhibition, => induced expression, =| repressed expression, --- binding, -+- dissociation, ..> indirect effect, -/- lost interaction, ... state change.
- Orthophosphate is linked to the complex of B7019_1857 [pstB] + B7019_1858 [pstA] + B7019_1859 [pstC] + B7019_1860 [pstS] (relation type not given)
- L-Glutamate is linked to the complex of B7019_1534 [gluA] + B7019_1531 [gluD] + B7019_1532 [gluC] + B7019_1200 [gluB]/B7019_1533 [gluB] (relation type not given)
- L-Cystine is linked to the complex of B7019_1932 [tcyN] + B7019_1930 [tcyM] + B7019_1929 [tcyL] + B7019_1928 [tcyK] (relation type not given)
- Maltose/Maltodextrin is linked to B7019_2077 [msmX] (relation type not given)
- Galactose oligosaccharide/Cyclomaltodextrin/Maltodextrin is linked to the complex of B7019_2077 [msmX] + B7019_0117 [ganQ] + B7019_0116 [ganP] + B7019_0115 [cycB] (relation type not given)
- L-Valine/L-Leucine/L-Isoleucine is linked to the complex of B7019_1670 [livF] + B7019_1671 [livG] + B7019_1672 [livM] + B7019_1673 [livH] + B7019_1674 [livK] (relation type not given)
- Melibiose/Raffinose/Isomaltotriose is linked to the complex of B7019_2077 [msmX] + B7019_2049 [msmG]/B7019_2056 [msmG] + B7019_2050 [msmF]/B7019_2057 [msmF] + B7019_2051 [msmE]/B7019_2053 [msmE]/B7019_2058 [msmE] (relation type not given)
- Lactose/L-Arabinose is linked to the complex of B7019_0274 [lacG] + B7019_0273 [lacF] + B7019_0272 [lacE] (relation type not given)
- Mannitol/D-Sorbitol is linked to B7019_2077 [msmX] (relation type not given)
- D-Methionine is linked to the complex of B7019_0765 [metN] + B7019_0766 [metI] + B7019_0764 [metQ] (relation type not given)
- Sucrose/Maltose/alpha,alpha-Trehalose is linked to B7019_2077 [msmX] (relation type not given)
- Aldotetraouronic acid is linked to the complex of B7019_0847 [lplC] + B7019_0846 [lplB] + B7019_0848 [lplA] (relation type not given)
- Oligopeptide is linked to the complex of B7019_1299 [oppF] + B7019_1300 [oppC] + B7019_1301 [oppB] + B7019_0521 [oppA]/B7019_1021 [oppA]/B7019_1302 [oppA] (relation type not given)
- Glutathione is linked to the complex of B7019_2001 [gsiA] + B7019_2002 [gsiD] + B7019_2003 [gsiC] + B7019_2000 [gsiB] (relation type not given)
- Cellobiose is linked to B7019_2077 [msmX] (relation type not given)
- Chitobiose is linked to the complex of B7019_1214 [chiG] + B7019_1215 [chiF] + B7019_1216 [chiE] (relation type not given)
- alpha-1,5-L-Arabinobiose/alpha-1,5-L-Arabinotriose/alpha-1,5-L-Arabinotetraose is linked to B7019_2077 [msmX] (relation type not given)
- Chitobiose is linked to B7019_2077 [msmX] (relation type not given)
- D-Glucose/D-Mannose is linked to B7019_2077 [msmX] (relation type not given)
- AI-2/D-Ribose/D-Xylose is linked to the complex of B7019_2023 [rbsA] + B7019_2022 [rbsC] + B7019_2024 [rbsB] (relation type not given)
- Biotin is linked to the complex of B7019_0637 [bioM] + B7019_1888 [bioY] (relation type not given)
- Biotin is linked to the complex of B7019_0650 [ecfT] + B7019_1888 [bioY] (relation type not given)

Genes:
- B7019_2077: ATP-binding protein of ABC transporter system for sugars [K10112; EC 7.5.2.-]
- B7019_0115: Maltose/maltodextrin-binding protein [K15770]
- B7019_0116: Maltodextrin transport system permease protein malC [K15771]
- B7019_0117: Maltose transport system permease protein malG [K15772]
- B7019_2051: Solute binding protein of ABC transporter system for sugars [K10117]
- B7019_2053: Solute binding protein of ABC transporter system for sugars [K10117]
- B7019_2058: Raffinose-binding protein [K10117]
- B7019_2050: Permease protein of ABC transporter system for sugars [K10118]
- B7019_2057: Raffinose transport system permease protein [K10118]
- B7019_2049: Permease protein of ABC transporter system for sugars [K10119]
- B7019_2056: Raffinose transport system permease protein [K10119]
- B7019_0272: Solute-binding protein of ABC transporter system for sugars, galactan metabolism [K10188]
- B7019_0273: Permease protein of ABC transporter system [K10189]
- B7019_0274: Sugar ABC transporter, permease protein [K10190]
- B7019_0848: Solute binding protein of ABC transporter system for sugars [K17318]
- B7019_0846: Permease protein of ABC transporter system for sugars [K17319]
- B7019_0847: Permease protein of ABC transporter system for sugars [K17320]
- B7019_1216: Sugar-binding protein [K17244]
- B7019_1215: Sugar transport system permease protein [K17245]
- B7019_1214: Transporter [K17246]
- B7019_2024: Sugar-binding protein of ABC transporter system [K10439]
- B7019_2022: ABC sugar transport system, permease protein [K10440]
- B7019_2023: ABC sugar transport system, ATP-binding protein [K10441; EC 7.5.2.7]
- B7019_1860: Phosphate-binding protein [K02040]
- B7019_1859: Phosphate transport system permease protein pstC [K02037]
- B7019_1858: Phosphate transport system permease protein pstA [K02038]
- B7019_1857: Phosphate transport ATP-binding protein pstB [K02036; EC 7.3.2.1]
- B7019_1200: putative solute binding protein of ABC transporter system [K10005]
- B7019_1533: Glutamate-binding protein gluB [K10005]
- B7019_1532: Glutamate transport system permease protein gluC [K10006]
- B7019_1531: Glutamate transport system permease protein gluD [K10007]
- B7019_1534: Glutamate transport ATP-binding protein gluA [K10008; EC 7.4.2.1]
- B7019_1928: Solute binding protein of ABC transporter system for amino acids [K16957]
- B7019_1929: Permease protein of ABC transporter system for amino acids [K16958]
- B7019_1930: Permease protein of ABC transporter system for amino acids [K16959]
- B7019_1932: ATP-binding protein of ABC transporter system for amino acids [K16960; EC 7.4.2.1]
- B7019_1674: Leucine-, isoleucine-, valine-, threonine-, and alanine-binding protein [K01999]
- B7019_1673: Branched-chain amino acid transport system permease protein livH [K01997]
- B7019_1672: Branched-chain amino acid transport system permease protein livM [K01998]
- B7019_1671: Branched-chain amino acid transport ATP-binding protein livG [K01995]
- B7019_1670: Branched-chain amino acid transport ATP-binding protein livF [K01996]
- B7019_0764: Solute-binding protein of ABC transporter system [K02073]
- B7019_0766: Permease protein of ABC transporter system [K02072]
- B7019_0765: ATP-binding protein of ABC transporter system [K02071]
- B7019_0521: Solute-binding protein of ABC transporter system for peptides [K15580]
- B7019_1021: Solute binding protein of ABC transporter system for peptides [K15580]
- B7019_1302: Oligopeptide-binding protein oppA [K15580]
- B7019_1301: Oligopeptide transport system permease protein oppB [K15581]
- B7019_1300: Oligopeptide transport system permease protein oppC [K15582]
- B7019_1299: Oligopeptide transport ATP-binding protein oppD [K10823, K15583]
- B7019_2000: Oligopeptide-binding protein oppA [K13889]
- B7019_2003: Oligopeptide transport system permease protein oppB [K13890]
- B7019_2002: Oligopeptide transport system permease protein oppC [K13891]
- B7019_2001: Oligopeptide transport ATP-binding protein oppD [K13892]
- B7019_1888: BioY protein [K03523]
- B7019_0637: ATP-binding protein of ABC transporter system [K16784; EC 7.6.2.-]
- B7019_0650: Permease protein of ABC transporter system, probably involved in thiamine metabolism [K16785]
- B7019_1185: hypothetical protein [K20460]
- B7019_1186: hypothetical protein [K20461]
- B7019_1184: bacitracin ABC transporter ATP-binding protein [K20459]
- B7019_0477: Cell division protein ftsX [K09811]
- B7019_0476: Cell division ATP-binding protein ftsE [K09812]
- B7019_1996: ATP-binding and permease protein of ABC multidrug transporter system [K18889]
- B7019_1995: ATP-binding and permease protein of ABC multidrug transporter system [K18890]
- B7019_1606: ATP-binding protein of ABC transporter system [K18887]
- B7019_2012: ATP-binding and permease protein of ABC transporter system [K18887]
- B7019_1605: ATP-binding protein of ABC transporter system [K18888]
- B7019_2011: ATP-binding and permease protein of ABC transporter system [K18888]
- B7019_0379: ATP-binding and permeaase modules of ABC transporter system [K16014]

Compounds on the reference map, across all species:
Orthophosphate; L-Glutamate; D-Glucose; Heme; Manganese; Glycine; Zinc cation; L-Alanine; L-Lysine; L-Aspartate; Glutathione; Sulfate; L-Arginine; L-Glutamine; L-Serine; Copper; L-Ornithine; L-Phenylalanine; Urea; Nitrite; Sucrose; sn-Glycerol 3-phosphate; D-Fructose; Oligopeptide; Dipeptide; Choline; Glycerol; Biotin; D-Ribose; L-Leucine; Putrescine; L-Histidine; myo-Inositol; N-Acetyl-D-glucosamine; L-Proline; L-Amino acid; D-Mannose; Cobalt ion; D-Xylose; L-Valine; Cellobiose; L-Threonine; Maltose; Adenosine; Lactose; Nitrate; Taurine; Riboflavin; L-Arabinose; HCO3-; Nickel; Inosine; Uridine; Spermidine; Thiosulfate; Deoxyguanosine; D-Galacturonate; Lipopolysaccharide; Thiamine; Xylitol; Guanosine; Mannitol; L-Isoleucine; 5-Aminolevulinate; Pectate; Cytidine; Carnitine; L-Cystine; Raffinose; Erythritol; Deoxyuridine; Deoxyadenosine; Betaine; D-Sorbitol; D-Methionine; Phospholipid; Deoxycytidine; Choline sulfate; Cyclomaltodextrin; alpha,alpha-Trehalose; Orthophosphoric monoester; Hydroxyproline; Inositol 1-phosphate; 4-Trimethylammoniobutanoate; 4-Amino-5-hydroxymethyl-2-methylpyrimidine; Sodium cation; Cyanate; D-Allose; Phthalate; Xylobiose; Bacitracin; Chitobiose; Nopaline; D-Rhamnose; Xanthosine; Lipoprotein; Maltotriose; Maltodextrin; Oleandomycin; Isomaltotriose; Digalacturonate; 2-Aminoethylphosphonate; Galactose oligosaccharide; Methyl beta-D-galactoside; (E)-4-(Trimethylammonio)but-2-enoate; Octopine; Ciprofloxacin; Melibiose; Deoxyinosine; Vitamin B12; Fe(III)hydroxamate; Fe(III)dicitrate; Fe-enterobactin; Molybdate; Norfloxacin; Capsular polysaccharide; Lipo-oligosaccharide; Teichoic acid; Hemine; Sparfloxacin; Moxifloxacin; Polymyxin B; Colistin sulfate; Fe2+; Fe3+; Alkanesulfonate; Coelichelin; AI-2; Mannopine; Nickel(2+); N-Formyl-4-amino-5-aminomethyl-2-methylpyrimidine; alpha-1,5-L-Arabinobiose; alpha-1,5-L-Arabinotriose; alpha-1,5-L-Arabinotetraose; Aldotetraouronic acid; Tungstate; D-Galactofuranose; S-Methyl-L-cysteine; Maltotetraose
